Citrus_clementina_SEED_model (dengxiao01/model_contorl): oxygenic photosynthesis
Organism: Citrus x clementina
5 reactions and 15 genes.
The model file names no subsystems; reactions are grouped by the subsystem or pathway that their identifiers have in BiGG, VMH, KEGG or MetaCyc, so a group may be only a fragment of its pathway.

- NADP + H+ + 2 Reduced-ferredoxins => NADPH + 2 Oxidized-ferredoxins in the cytosol_0. TPNH ferredoxin reductase (EC 1.18.1.2), encoded by Ciclev10015627m or Ciclev10027108m.
- NADP + H+ + 2 Reduced-ferredoxins => NADPH + 2 Oxidized-ferredoxins in the stroma_0. TPNH ferredoxin reductase d0 (EC 1.18.1.2), encoded by Ciclev10015627m or Ciclev10027108m.
- 2 Oxidized-Plastocyanins + (all-E)-2,3-dimethyl-5-(3,7,11,15,19,23,27,31,35-nonamethyl-2,6,10,14,18,22,26,30,34-hexatricontanonaenyl)-1,4-benzenediol => 2 H+ + (all-E)-2,3-dimethyl-5-(3,7,11,15,19,23,27,31,35-nonamethyl-2,6,10,14,18,22,26,30,34-hexatricontanonaenyl)-2,5-cyclohexadiene-1-4-dione + 2 Plastocyanin-Reduced in the cytosol_0. plastoquinol plastocyanin reductase (EC 1.10.9.1, 1.10.99.1), encoded by Ciclev10003393m.
- 2 Oxidized-Plastocyanins + (all-E)-2,3-dimethyl-5-(3,7,11,15,19,23,27,31,35-nonamethyl-2,6,10,14,18,22,26,30,34-hexatricontanonaenyl)-1,4-benzenediol => 2 H+ + (all-E)-2,3-dimethyl-5-(3,7,11,15,19,23,27,31,35-nonamethyl-2,6,10,14,18,22,26,30,34-hexatricontanonaenyl)-2,5-cyclohexadiene-1-4-dione + 2 Plastocyanin-Reduced in the stroma_0. plastoquinol plastocyanin reductase d0 (EC 1.10.9.1, 1.10.99.1), encoded by Ciclev10003393m.
- 2 H2O + 4 hn + 2 (all-E)-2,3-dimethyl-5-(3,7,11,15,19,23,27,31,35-nonamethyl-2,6,10,14,18,22,26,30,34-hexatricontanonaenyl)-2,5-cyclohexadiene-1-4-dione => O2 + 2 (all-E)-2,3-dimethyl-5-(3,7,11,15,19,23,27,31,35-nonamethyl-2,6,10,14,18,22,26,30,34-hexatricontanonaenyl)-1,4-benzenediol in the stroma_0. H2O:plastoquinone reductase (light-dependent) (EC 1.10.3.9), encoded by Ciclev10022793m or Ciclev10002099m or Ciclev10003146m or Ciclev10026034m or Ciclev10032502m or Ciclev10016525m or Ciclev10024455m or Ciclev10009915m or Ciclev10032789m or Ciclev10031672m or Ciclev10028591m or Ciclev10023978m.